aerobic respiration I (cytochrome c) in an organism or community that the file does not name
Subsystem of PC (cumbof/muODE), a genome-scale metabolic model of an organism or community that the file does not name. It holds 8 reactions and 10 genes.

reaction | equation | compartment | EC | gene rule | PMID
rxn06108_c0: NADH:ubiquinone oxidoreductase | H+ + NADH + Q -> NAD + QH2 | cytosol | 1.6.5.9 | CP102288_1_1061 and CP102288_1_1062 and CP102288_1_1063 and CP102288_1_1065 and CP102288_1_1066 and CP102288_1_454 and CP102288_1_455 and CP102288_1_459 and CP102288_1_460 | -
rxn08527_c0: fumarate reductase | Fumarate + Menaquinol 8 -> Succinate + Menaquinone 8 | cytosol | 1.3.5.1 | CP102288_1_1916 | -
rxn09272_c0: fumarate reductase complex (i.e. FRD, involved in anaerobic respiration, repressed in aerobic respiration) | Succinate + Ubiquinone-8 -> Fumarate + Ubiquinol-8 | cytosol | 1.3.5.1 | CP102288_1_1916 | -
rxn08528_c0: fumarate reductase | Fumarate + 2-Demethylmenaquinol 8 -> Succinate + 2-Demethylmenaquinone 8 | cytosol | 1.3.5.1 | CP102288_1_1916 | -
rxn09417_c0: Succinic dehydrogenase | Succinate + Ubiquinone-6 -> Fumarate + Ubiquinol-6 | cytosol | 1.3.5.1 | CP102288_1_1916 | -
rxn10619_c0: fumarate reductase | Fumarate + Menaquinol6 -> Succinate + Menaquinone6 | cytosol | 1.3.5.1 | CP102288_1_1916 | -
rxn13706_c0: succinate dehydrogenase (menaquinol 7:0 proton) | Fumarate [cytosol] + mql7 [extracellular space] <-> Succinate [cytosol] + Menaquinone 7 [extracellular space] | several | 1.3.5.1 | CP102288_1_1916 | -
rxn13707_c0: succinate dehydrogenase (methylmenaquinol 7: 0proton) | Fumarate [cytosol] + methymenaquinol 7 [extracellular space] -> Succinate [cytosol] + methylmenaquinone 7 [extracellular space] | several | 1.3.5.1 | CP102288_1_1916 | -